Rectum.out.p_ctg.gfa.seq.fa.len.linear.fa.bin.721 (ParkinsonLab/ChickenGIT_modeling): Entner-Doudoroff pathway III (semi-phosphorylative)
Organism: an organism or community that the file does not name
9 reactions and 2 genes.

- ADP + H+ + Phosphoenolpyruvate -> ATP + Pyruvate in the cytosol. ATP:pyruvate 2-O-phosphotransferase (EC 2.7.1.40), encoded by sequence_2_300569_302296. KEGG R00200; MetaNetX MNXR103371.
- H+ + Phosphoenolpyruvate + GDP -> Pyruvate + GTP in the cytosol. GTP:pyruvate 2-O-phosphotransferase (EC 2.7.1.40), encoded by sequence_2_300569_302296. KEGG R00430; MetaNetX MNXR100460.
- H+ + Phosphoenolpyruvate + CDP -> Pyruvate + CTP in the cytosol. CTP:pyruvate 2-O-phosphotransferase (EC 2.7.1.40), encoded by sequence_2_300569_302296. KEGG R00572; MetaNetX MNXR103373.
- H+ + UDP + Phosphoenolpyruvate -> UTP + Pyruvate in the cytosol. UTP:pyruvate 2-O-phosphotransferase (EC 2.7.1.40), encoded by sequence_2_300569_302296. KEGG R00659; MetaNetX MNXR103372.
- H+ + Phosphoenolpyruvate + IDP -> Pyruvate + ITP in the cytosol. ITP:pyruvate 2-O-phosphotransferase (EC 2.7.1.40), encoded by sequence_2_300569_302296. KEGG R00724; MetaNetX MNXR103374.
- H+ + Phosphoenolpyruvate + dADP -> Pyruvate + dATP in the cytosol. dATP:pyruvate 2-O-phosphotransferase (EC 2.7.1.40), encoded by sequence_2_300569_302296. KEGG R01138; MetaNetX MNXR97145.
- 2-Phospho-D-glycerate <-> 3-Phosphoglycerate in the cytosol. 2-Phospho-D-glycerate 2,3-phosphomutase (EC 5.4.2.12), encoded by sequence_3_384211_385707. KEGG R01518; MetaNetX MNXR102547.
- H+ + Phosphoenolpyruvate + dGDP -> Pyruvate + dGTP in the cytosol. dGTP:pyruvate 2-O-phosphotransferase (EC 2.7.1.40), encoded by sequence_2_300569_302296. KEGG R01858; MetaNetX MNXR95613.
- H+ + Phosphoenolpyruvate + NDP -> Pyruvate + NTP in the cytosol. NTP:pyruvate O2-phosphotransferase (EC 2.7.1.40), encoded by sequence_2_300569_302296. KEGG R02320; MetaNetX MNXR107441.

Genes: sequence_2_300569_302296, sequence_3_384211_385707